One subsystem of R_gnavus (DriesClose/Validation-PaRMMoSaHN), a genome-scale metabolic model of an organism or community that the file does not name: 6 reactions and 1 gene.

1. Taurocholate amidohydrolase, EC 3.5.1.74
   H2O + Taurocholate -> Taurine + Cholate  (extracellular space)
   Genes: BPNJPA_08675

2. Glycochenodeoxycholate amidohydrolase, EC 3.5.1.24
   H2O + Glycochenodeoxycholate -> Glycine + Chenodiol  (extracellular space)
   Genes: BPNJPA_08675

3. chenodeoxycholoyltaurine amidohydrolase, EC 3.5.1.74
   H2O + Taurochenodeoxycholate -> Taurine + Chenodiol  (extracellular space)
   Genes: BPNJPA_08675

4. Glycodeoxycholate amidohydrolase, EC 3.5.1.24
   H2O + Glycodeoxycholate <-> Glycine + Deoxycholate  (cytosol)
   Genes: BPNJPA_08675

5. Taurodeoxycholate amidohydrolase, EC 3.5.1.24
   H2O + Taurodeoxycholate <-> Taurine + Deoxycholate  (cytosol)
   Genes: BPNJPA_08675

6. Glycocholate amidohydrolase, EC 3.5.1.24
   H2O + Glycocholate -> Cholate + Glycine  (extracellular space)
   Genes: BPNJPA_08675

Subsystem: bile acids deconjugation